One subsystem of AGORA2 Streptococcus mutans N3209, a genome-scale metabolic model of Streptococcus mutans N3209, version 2.01: 15 reactions and 11 genes.

- S-Adenosyl-L-methionine + zymosterol <=> S-Adenosyl-L-homocysteine + Fecosterol + H+ in the cytosol. S-Adenosyl-L-methionine:zymosterol C-methyltransferase, encoded by SMU75_RS04500 or I6L88_RS04600 [WP_002264319.1].
- S-Adenosyl-L-methionine + Cycloartenol <=> 24-Methylenecycloartanol + S-Adenosyl-L-homocysteine + H+ in the cytosol. S-Adenosyl-L-methionine: Cycloartenol Methyltransferase, encoded by I6L88_RS04600 [WP_002264319.1] or SMU75_RS04500.
- Caffeoyl-CoA + Pelargonidin 3,5-di-beta-D-glucoside <=> CoA + H+ + Pelargonidin 3-glucoside 5-caffeoylglucoside in the cytosol. hydroxycinnamoyl-CoA:anthocyanidin 3,5-diglucoside 5-O-glucoside-6-O-hydroxycinnamoyltransferase, encoded by SMU75_RS01195.
- Caffeoyl-CoA + Delphinidin 3,5-diglucoside <=> CoA + Delphinidin 3-glucoside 5-caffoyl-glucoside + H+ in the cytosol. hydroxycinnamoyl-CoA:anthocyanidin 3,5-diglucoside 5-O-glucoside-6-O-hydroxycinnamoyltransferase, encoded by SMU75_RS01195.
- 4-coumaroyl-CoA(4-) + Pelargonidin 3,5-di-beta-D-glucoside <=> Pelargonidin 3-O-beta-D-glucoside 5-O-(6-coumaroyl-beta-D-glucoside) + CoA in the cytosol. hydroxycinnamoyl-CoA:anthocyanidin 3,5-diglucoside 5-O-glucoside-6-O-hydroxycinnamoyltransferase, encoded by SMU75_RS01195.
- 4-coumaroyl-CoA(4-) + Delphinidin 3,5-diglucoside <=> Delphinidin 3-O-beta-D-glucoside 5-O-(6-coumaroyl-beta-D-glucoside) + CoA in the cytosol. hydroxycinnamoyl-CoA:anthocyanidin 3,5-diglucoside 5-O-glucoside-6-O-hydroxycinnamoyltransferase, encoded by SMU75_RS01195.
- Caffeoyl-CoA + Cyanin <=> Cyanidin 3-glucoside 5-caffeoylglucoside + CoA + H+ in the cytosol. hydroxycinnamoyl-CoA:anthocyanidin 3,5-diglucoside 5-O-glucoside-6-O-hydroxycinnamoyltransferase, encoded by SMU75_RS01195.
- 4-coumaroyl-CoA(4-) + Cyanin <=> Cyanidin 3-O-beta-D-glucoside 5-O-(6-coumaroyl-beta-D-glucoside) + CoA in the cytosol. hydroxycinnamoyl-CoA:anthocyanidin 3,5-diglucoside 5-O-glucoside-6-O-hydroxycinnamoyltransferase, encoded by SMU75_RS01195.
- NAD+ + (R)-Mandelate <=> Benzoylformate + H+ + NADH in the cytosol. (R)-mandelate:NAD+ 2-oxidoreductase, encoded by I6L88_RS04405 [WP_002263802.1] or SMU75_RS04685.
- H2O + NAD+ + (R)-(+)-Citronellal <=> Citronellate + 2 H+ + NADH in the cytosol. (R)-(+)-Citronellal:NAD+ Oxidoreductase, encoded by I6L88_RS04405 [WP_002263802.1] or SMU75_RS04685.
- H2O + NAD+ + (S)-3,7-Dimethyloct-6-enal <=> Citronellate + 2 H+ + NADH in the cytosol. (S)-(-)-Citronellal:NAD+ Oxidoreductase, encoded by SMU75_RS04685 or I6L88_RS04405 [WP_002263802.1].
- NADP+ + Thiomorpholine 3-carboxylate <=> 3,4-Dehydrothiomorpholine-3-carboxylate + H+ + NADPH in the cytosol. thiomorpholine-3-carboxylate:NADP+ 5,6-oxidoreductase, encoded by I6L88_RS09460 [WP_002263481.1] or I6L88_RS03975 [WP_002262251.1].
- NAD+ + Thiomorpholine 3-carboxylate <=> 3,4-Dehydrothiomorpholine-3-carboxylate + H+ + NADH in the cytosol. thiomorpholine-3-carboxylate:NAD+ 5,6-oxidoreductase, encoded by I6L88_RS09460 [WP_002263481.1] or I6L88_RS03975 [WP_002262251.1].
- Violaxanthin <=> Neoxanthin in the cytosol. violaxanthin-neoxanthin isomerase (epoxide-opening), encoded by SMU75_RS02040 or WP_002267816.1 or WP_002263410.1 or WP_002266686.1.
- 9-cis-Neoxanthin <=> 9-cis-Violaxanthin in the cytosol. violaxanthin-neoxanthin isomerase (epoxide-opening), encoded by WP_002266686.1 or WP_002263410.1 or WP_002267816.1 or SMU75_RS02040.

Subsystem: Flavonoid, isoflavonoid, and polyphenol metabolism